Pathway: Biosynthesis of cofactors - Aminobacterium sp. MB27-C1
KEGG pathway amiz01240
Organism: Aminobacterium sp. MB27-C1 (Prokaryotes > Bacteria > Synergistota > Aminobacterium)
Genes are placed on KEGG's reference pathway by orthology. The organism may not use every step.
Class: Pathway map

## Coenzyme A biosynthesis, pantothenate => CoA (module M00120, complete in this genome)
Step 1: Pantothenate => D-4'-Phosphopantothenate. ATP + Pantothenate <=> ADP + D-4'-Phosphopantothenate (R03018, EC 2.7.1.33). Catalysed by type III pantothenate kinase: RBH88_02995.
Step 2: D-4'-Phosphopantothenate => (R)-4'-Phosphopantothenoyl-L-cysteine. CTP + D-4'-Phosphopantothenate + L-Cysteine <=> CMP + Diphosphate + (R)-4'-Phosphopantothenoyl-L-cysteine (R04231, EC 6.3.2.5). Catalysed by phosphopantothenoylcysteine decarboxylase / phosphopantothenate---cysteine ligase: coaBC (RBH88_04715).
Step 3: (R)-4'-Phosphopantothenoyl-L-cysteine => Pantetheine 4'-phosphate. (R)-4'-Phosphopantothenoyl-L-cysteine <=> Pantetheine 4'-phosphate + CO2 (R03269, EC 4.1.1.36). Catalysed by phosphopantothenoylcysteine decarboxylase / phosphopantothenate---cysteine ligase: coaBC.
Step 4: Pantetheine 4'-phosphate => Dephospho-CoA. ATP + Pantetheine 4'-phosphate <=> Diphosphate + Dephospho-CoA (R03035, EC 2.7.7.3). Catalysed by pantetheine-phosphate adenylyltransferase: coaD (RBH88_04770).
Step 5: Dephospho-CoA => CoA. ATP + Dephospho-CoA <=> ADP + CoA (R00130, EC 2.7.1.24). Catalysed by dephospho-CoA kinase: coaE (RBH88_04480).

## C1-unit interconversion, prokaryotes (module M00140, complete in this genome)
Step 1: Tetrahydrofolate => 5,10-Methylenetetrahydrofolate. 5,10-Methylenetetrahydrofolate + Glycine + H2O <=> Tetrahydrofolate + L-Serine (R00945, EC 2.1.2.1). Catalysed by glycine hydroxymethyltransferase: glyA (RBH88_00345), glyA (RBH88_11115).
Step 2: 5,10-Methylenetetrahydrofolate <=> 5,10-Methenyltetrahydrofolate. 5,10-Methylenetetrahydrofolate + NADP+ <=> 5,10-Methenyltetrahydrofolate + NADPH (R01220, EC 1.5.1.5). Catalysed by methylenetetrahydrofolate dehydrogenase (NADP+) / methenyltetrahydrofolate cyclohydrolase: folD (RBH88_01905).
Step 3: 5,10-Methenyltetrahydrofolate <=> 10-Formyltetrahydrofolate. 5,10-Methenyltetrahydrofolate + H2O <=> 10-Formyltetrahydrofolate + H+ (R01655, EC 3.5.4.9). Catalysed by methylenetetrahydrofolate dehydrogenase (NADP+) / methenyltetrahydrofolate cyclohydrolase: folD; methenyltetrahydrofolate cyclohydrolase: RBH88_01940, RBH88_11085.
Step 4: 10-Formyltetrahydrofolate => Tetrahydrofolate. Tetrahydrofolate + Formate + ATP <=> ADP + Orthophosphate + 10-Formyltetrahydrofolate (R00943, EC 6.3.4.3). Catalysed by formate--tetrahydrofolate ligase: RBH88_01900, RBH88_01945.

## Riboflavin biosynthesis, plants and bacteria, GTP => riboflavin/FMN/FAD (module M00125, partly present)
Step 1: GTP => 2,5-Diamino-6-(5-phospho-D-ribosylamino)pyrimidin-4(3H)-one. GTP + 4 H2O <=> Formate + 2,5-Diamino-6-(5-phospho-D-ribosylamino)pyrimidin-4(3H)-one + 2 Orthophosphate (R00425, EC 3.5.4.25). Catalysed by 3,4-dihydroxy 2-butanone 4-phosphate synthase / GTP cyclohydrolase II: RBH88_05150.
Step 2: 2,5-Diamino-6-(5-phospho-D-ribosylamino)pyrimidin-4(3H)-one => 5-Amino-6-(5'-phosphoribosylamino)uracil. 2,5-Diamino-6-(5-phospho-D-ribosylamino)pyrimidin-4(3H)-one + H2O <=> 5-Amino-6-(5'-phosphoribosylamino)uracil + Ammonia (R03459, EC 3.5.4.26). Catalysed by diaminohydroxyphosphoribosylaminopyrimidine deaminase / 5-amino-6-(5-phosphoribosylamino)uracil reductase: ribD (RBH88_05140).
Step 3: 5-Amino-6-(5'-phosphoribosylamino)uracil => 5-Amino-6-(5'-phospho-D-ribitylamino)uracil. 5-Amino-6-(5'-phospho-D-ribitylamino)uracil + NADP+ <=> 5-Amino-6-(5'-phosphoribosylamino)uracil + NADPH + H+ (R03458, EC 1.1.1.193). Catalysed by diaminohydroxyphosphoribosylaminopyrimidine deaminase / 5-amino-6-(5-phosphoribosylamino)uracil reductase: ribD.
Step 4: 5-Amino-6-(5'-phospho-D-ribitylamino)uracil => 5-Amino-6-(1-D-ribitylamino)uracil. Reaction R07280. No gene is listed for this step.
Step 5: New starting compound: D-Ribulose 5-phosphate => L-3,4-Dihydroxybutan-2-one 4-phosphate. D-Ribulose 5-phosphate <=> L-3,4-Dihydroxybutan-2-one 4-phosphate + Formate (R07281, EC 4.1.99.12). Catalysed by 3,4-dihydroxy 2-butanone 4-phosphate synthase: ribB (RBH88_03735); 3,4-dihydroxy 2-butanone 4-phosphate synthase / GTP cyclohydrolase II: RBH88_05150.
Step 6: 5-Amino-6-(1-D-ribitylamino)uracil + L-3,4-Dihydroxybutan-2-one 4-phosphate => 6,7-Dimethyl-8-(D-ribityl)lumazine. 5-Amino-6-(1-D-ribitylamino)uracil + L-3,4-Dihydroxybutan-2-one 4-phosphate <=> 6,7-Dimethyl-8-(D-ribityl)lumazine + 2 H2O + Orthophosphate (R04457, EC 2.5.1.78). Catalysed by 6,7-dimethyl-8-ribityllumazine synthase: ribE (RBH88_05155).
Step 7: 6,7-Dimethyl-8-(D-ribityl)lumazine => Riboflavin. 2 6,7-Dimethyl-8-(D-ribityl)lumazine <=> Riboflavin + 5-Amino-6-(1-D-ribitylamino)uracil (R00066, EC 2.5.1.9). Catalysed by riboflavin synthase: RBH88_05145.
Step 8: Riboflavin => FMN. ATP + Riboflavin <=> ADP + FMN (R00549, EC 2.7.1.26). Catalysed by riboflavin kinase / FMN adenylyltransferase: ribF (RBH88_05305).
Step 9: FMN => FAD. ATP + FMN <=> Diphosphate + FAD (R00161, EC 2.7.7.2). Catalysed by riboflavin kinase / FMN adenylyltransferase: ribF.

## De novo pyrimidine biosynthesis, glutamine (+ PRPP) => UMP (module M00051, partly present)
Step 1: L-Glutamine => Carbamoyl phosphate. 2 ATP + L-Glutamine + HCO3- + H2O <=> 2 ADP + Orthophosphate + L-Glutamate + Carbamoyl phosphate (R00575, EC 6.3.5.5). Catalysed by carbamoyl-phosphate synthase large subunit: carB (RBH88_08755).
Step 2: Carbamoyl phosphate => N-Carbamoyl-L-aspartate. Carbamoyl phosphate + L-Aspartate <=> Orthophosphate + N-Carbamoyl-L-aspartate (R01397, EC 2.1.3.2). Catalysed by aspartate carbamoyltransferase catalytic subunit: RBH88_01600.
Step 3: N-Carbamoyl-L-aspartate => (S)-Dihydroorotate. (S)-Dihydroorotate + H2O <=> N-Carbamoyl-L-aspartate (R01993, EC 3.5.2.3). Catalysed by dihydroorotase: RBH88_00900, RBH88_01605.
Step 4: (S)-Dihydroorotate => Orotate. (S)-Dihydroorotate + Fumarate <=> Orotate + Succinate (R01867, EC 1.3.98.1). Catalysed by dihydroorotate dehydrogenase (fumarate): RBH88_10405. Alternatively: (S)-Dihydroorotate + NAD+ <=> Orotate + H+ + NADH (R01869, EC 1.3.1.14). Catalysed by dihydroorotate dehydrogenase electron transfer subunit: RBH88_01610; dihydroorotate dehydrogenase (NAD+) catalytic subunit: RBH88_01615.
Step 5: Orotate + 5-Phospho-alpha-D-ribose 1-diphosphate => Orotidine 5'-phosphate. Orotidine 5'-phosphate + Diphosphate <=> Orotate + 5-Phospho-alpha-D-ribose 1-diphosphate (R01870, EC 2.4.2.10). Catalysed by orotate phosphoribosyltransferase: pyrE (RBH88_01625).
Step 6: Orotidine 5'-phosphate => UMP. Orotidine 5'-phosphate <=> UMP + CO2 (R00965, EC 4.1.1.23). Catalysed by orotidine-5'-phosphate decarboxylase: pyrF (RBH88_01620).

## Pimeloyl-ACP biosynthesis, BioC-BioH pathway, malonyl-ACP => pimeloyl-ACP (module M00572, partly present)
Step 1: Malonyl-[acyl-carrier protein] => Malonyl-[acp] methyl ester. Reaction R09543. No gene is listed for this step.
Step 2: Malonyl-[acp] methyl ester => 3-Ketoglutaryl-[acp] methyl ester. Malonyl-[acp] methyl ester + Malonyl-[acyl-carrier protein] <=> 3-Ketoglutaryl-[acp] methyl ester + CO2 + Acyl-carrier protein (R10115, EC 2.3.1.179). Catalysed by 3-oxoacyl-[acyl-carrier-protein] synthase II: fabF (RBH88_04830).
Step 3: 3-Ketoglutaryl-[acp] methyl ester => 3-Hydroxyglutaryl-[acp] methyl ester. 3-Ketoglutaryl-[acp] methyl ester + NADPH + H+ <=> 3-Hydroxyglutaryl-[acp] methyl ester + NADP+ (R10116, EC 1.1.1.100). Catalysed by 3-oxoacyl-[acyl-carrier protein] reductase: fabG (RBH88_03125), fabG (RBH88_04820), RBH88_11210, RBH88_11305.
Step 4: 3-Hydroxyglutaryl-[acp] methyl ester => Enoylglutaryl-[acp] methyl ester. 3-Hydroxyglutaryl-[acp] methyl ester <=> Enoylglutaryl-[acp] methyl ester + H2O (R10117, EC 4.2.1.59). Catalysed by 3-hydroxyacyl-[acyl-carrier-protein] dehydratase: fabZ (RBH88_02320).
Step 5: Enoylglutaryl-[acp] methyl ester => Glutaryl-[acp] methyl ester. Reaction R10118. No gene is listed for this step.
Step 6: Glutaryl-[acp] methyl ester => 3-Ketopimeloyl-[acp] methyl ester. Glutaryl-[acp] methyl ester + Malonyl-[acyl-carrier protein] <=> 3-Ketopimeloyl-[acp] methyl ester + CO2 + Acyl-carrier protein (R10119, EC 2.3.1.179). Catalysed by 3-oxoacyl-[acyl-carrier-protein] synthase II: fabF.
Step 7: 3-Ketopimeloyl-[acp] methyl ester => 3-Hydroxypimeloyl-[acp] methyl ester. 3-Ketopimeloyl-[acp] methyl ester + NADPH + H+ <=> 3-Hydroxypimeloyl-[acp] methyl ester + NADP+ (R10120, EC 1.1.1.100). Catalysed by 3-oxoacyl-[acyl-carrier protein] reductase: fabG, RBH88_11210, RBH88_11305.
Step 8: 3-Hydroxypimeloyl-[acp] methyl ester => Enoylpimeloyl-[acp] methyl ester. 3-Hydroxypimeloyl-[acp] methyl ester <=> Enoylpimeloyl-[acp] methyl ester + H2O (R10121, EC 4.2.1.59). Catalysed by 3-hydroxyacyl-[acyl-carrier-protein] dehydratase: fabZ.
Step 9: Enoylpimeloyl-[acp] methyl ester => Pimeloyl-[acyl-carrier protein] methyl ester. Reaction R10122. No gene is listed for this step.
Step 10: Pimeloyl-[acyl-carrier protein] methyl ester => Pimeloyl-[acyl-carrier protein]. Reaction R09725. No gene is listed for this step.

## Pantothenate biosynthesis, valine/L-aspartate => pantothenate (module M00119, partly present)
Step 1: L-Valine <=> 3-Methyl-2-oxobutanoic acid. L-Valine + 2-Oxoglutarate <=> 3-Methyl-2-oxobutanoic acid + L-Glutamate (R01214, EC 2.6.1.42). Catalysed by branched-chain amino acid aminotransferase: RBH88_11480.
Step 2: 3-Methyl-2-oxobutanoic acid => 2-Dehydropantoate. 5,10-Methylenetetrahydrofolate + 3-Methyl-2-oxobutanoic acid + H2O <=> Tetrahydrofolate + 2-Dehydropantoate (R01226, EC 2.1.2.11). Catalysed by 3-methyl-2-oxobutanoate hydroxymethyltransferase: panB (RBH88_01590), panB (RBH88_10445).
Step 3: 2-Dehydropantoate => (R)-Pantoate. (R)-Pantoate + NADP+ <=> 2-Dehydropantoate + NADPH + H+ (R02472, EC 1.1.1.169). Catalysed by 2-dehydropantoate 2-reductase: RBH88_10440, RBH88_10715.
Step 4: New starting compound: L-Aspartate => beta-Alanine. Reaction R00489. No gene is listed for this step.
Step 5: (R)-Pantoate + beta-Alanine => Pantothenate. ATP + (R)-Pantoate + beta-Alanine <=> AMP + Diphosphate + Pantothenate (R02473, EC 6.3.2.1). Catalysed by pantoate--beta-alanine ligase: panC (RBH88_10980).

## Molybdenum cofactor biosynthesis, GTP => molybdenum cofactor (module M00880, partly present)
Step 1: GTP => (8S)-3',8-Cyclo-7,8-dihydroguanosine 5'-triphosphate. GTP + S-Adenosyl-L-methionine + Reduced acceptor <=> (8S)-3',8-Cyclo-7,8-dihydroguanosine 5'-triphosphate + 5'-Deoxyadenosine + L-Methionine + Acceptor (R09394, EC 4.1.99.22). Catalysed by GTP 3',8-cyclase: moaA (RBH88_05940).
Step 2: (8S)-3',8-Cyclo-7,8-dihydroguanosine 5'-triphosphate => Precursor Z. (8S)-3',8-Cyclo-7,8-dihydroguanosine 5'-triphosphate + H2O <=> Precursor Z + Diphosphate (R11372, EC 4.6.1.17). Catalysed by cyclic pyranopterin monophosphate synthase: moaC (RBH88_05935).
Step 3: Precursor Z => Molybdopterin. Reaction R09395. No gene is listed for this step.
Step 4: Molybdopterin => Adenylated molybdopterin. ATP + Molybdopterin <=> Diphosphate + Adenylated molybdopterin (R09726, EC 2.7.7.75). Catalysed by molybdopterin adenylyltransferase: RBH88_05930.
Step 5: Adenylated molybdopterin => Molybdoenzyme molybdenum cofactor. Adenylated molybdopterin + Molybdate <=> Molybdoenzyme molybdenum cofactor + AMP + H2O (R09735, EC 2.10.1.1). Catalysed by molybdopterin molybdotransferase: RBH88_05945, RBH88_05950.

## Adenine ribonucleotide biosynthesis, IMP => ADP,ATP (module M00049, partly present)
Step 1: IMP => N6-(1,2-Dicarboxyethyl)-AMP. GTP + IMP + L-Aspartate <=> GDP + Orthophosphate + N6-(1,2-Dicarboxyethyl)-AMP (R01135, EC 6.3.4.4). Catalysed by adenylosuccinate synthase: RBH88_02570.
Step 2: N6-(1,2-Dicarboxyethyl)-AMP => AMP. N6-(1,2-Dicarboxyethyl)-AMP <=> Fumarate + AMP (R01083, EC 4.3.2.2). Catalysed by adenylosuccinate lyase: purB (RBH88_04905).
Step 3: AMP => ADP. ATP + AMP <=> 2 ADP (R00127, EC 2.7.4.3). Catalysed by adenylate kinase: RBH88_07045.
Step 4: ADP => ATP. Reaction R00331. No gene is listed for this step.

## Pyrimidine ribonucleotide biosynthesis, UMP => UDP/UTP,CDP/CTP (module M00052, partly present)
Step 1: UMP <=> UDP. ATP + UMP <=> ADP + UDP (R00158, EC 2.7.4.22). Catalysed by uridylate kinase: pyrH (RBH88_04435).
Step 2: UDP <=> UTP. Reaction R00156. No gene is listed for this step.
Step 3: UTP => CTP. ATP + UTP + Ammonia <=> ADP + Orthophosphate + CTP (R00571, EC 6.3.4.2). Catalysed by CTP synthase: RBH88_02465. Alternatively: ATP + UTP + L-Glutamine + H2O <=> ADP + Orthophosphate + CTP + L-Glutamate (R00573, EC 6.3.4.2). Catalysed by CTP synthase: RBH88_02465.
Step 4: CTP <=> CDP. Reaction R00570. No gene is listed for this step.

## Further reactions
- Cobyrinate => Cob(II)yrinate a,c diamide. Cobyrinate + 2 L-Glutamine + 2 ATP + 2 H2O <=> Cob(II)yrinate a,c diamide + 2 L-Glutamate + 2 ADP + 2 Orthophosphate (R05815, EC 6.3.5.11). Catalysed by cobyrinic acid a,c-diamide synthase: RBH88_08700.
- Hydrogenobyrinate => Hydrogenobyrinate a,c diamide. Hydrogenobyrinate + 2 L-Glutamine + 2 ATP + 2 H2O <=> Hydrogenobyrinate a,c diamide + 2 Orthophosphate + 2 L-Glutamate + 2 ADP (R05224, EC 6.3.5.9). Catalysed by cobyrinic acid a,c-diamide synthase: RBH88_08700.
- L-Glutamate => L-Glutamyl-tRNA(Glu). tRNA(Glu) + L-Glutamate + ATP <=> L-Glutamyl-tRNA(Glu) + Diphosphate + AMP (R05578, EC 6.1.1.17). Catalysed by glutamyl-tRNA synthetase: gltX (RBH88_03905), gltX (RBH88_05245).
- 4-Amino-2-methyl-5-(phosphooxymethyl)pyrimidine => 4-Amino-5-hydroxymethyl-2-methylpyrimidine diphosphate. ATP + 4-Amino-2-methyl-5-(phosphooxymethyl)pyrimidine <=> ADP + 4-Amino-5-hydroxymethyl-2-methylpyrimidine diphosphate (R04509, EC 2.7.4.7). Catalysed by hydroxymethylpyrimidine/phosphomethylpyrimidine kinase: thiD (RBH88_09540).
- 4-Amino-5-hydroxymethyl-2-methylpyrimidine diphosphate + 2-(2-Carboxy-4-methylthiazol-5-yl)ethyl phosphate => Thiamin monophosphate. 4-Amino-5-hydroxymethyl-2-methylpyrimidine diphosphate + 2-(2-Carboxy-4-methylthiazol-5-yl)ethyl phosphate <=> Thiamin monophosphate + Diphosphate + CO2 (R10712, EC 2.5.1.3). Catalysed by thiamine-phosphate pyrophosphorylase: thiE (RBH88_09530).
- Cob(II)yrinate a,c diamide => Adenosyl cobyrinate a,c diamide. 2 ATP + 2 Cob(II)yrinate a,c diamide + [Reduced NADPH---hemoprotein reductase] <=> 2 Triphosphate + 2 Adenosyl cobyrinate a,c diamide + [Oxidized NADPH---hemoprotein reductase] (R12184, EC 2.5.1.17). Catalysed by cob(I)alamin adenosyltransferase: RBH88_08310; cob(I)alamin adenosyltransferase: RBH88_04920.
- N1-(5-Phospho-alpha-D-ribosyl)-5,6-dimethylbenzimidazole => alpha-Ribazole. N1-(5-Phospho-alpha-D-ribosyl)-5,6-dimethylbenzimidazole + H2O <=> alpha-Ribazole + Orthophosphate (R04594, EC 3.1.3.73). Catalysed by ribonuclease H / adenosylcobalamin/alpha-ribazole phosphatase: RBH88_00380.
- Nicotinate D-ribonucleotide => Deamino-NAD+. ATP + Nicotinate D-ribonucleotide <=> Diphosphate + Deamino-NAD+ (R03005, EC 2.7.7.18). Catalysed by nicotinate-nucleotide adenylyltransferase: nadD (RBH88_05855).
- Deamino-NAD+ => NAD+. ATP + Deamino-NAD+ + Ammonia <=> AMP + Diphosphate + NAD+ (R00189, EC 6.3.1.5). Catalysed by NAD+ synthase: nadE (RBH88_05725).
- 6-(Hydroxymethyl)-7,8-dihydropterin => Dihydropteroate. 6-(Hydroxymethyl)-7,8-dihydropterin + 4-Aminobenzoate <=> Dihydropteroate + H2O (R03066, EC 2.5.1.15). Catalysed by dihydropteroate synthase: folP (RBH88_02625).
- 6-Hydroxymethyl-7,8-dihydropterin diphosphate => Dihydropteroate. 6-Hydroxymethyl-7,8-dihydropterin diphosphate + 4-Aminobenzoate <=> Diphosphate + Dihydropteroate (R03067, EC 2.5.1.15). Catalysed by dihydropteroate synthase: folP.
- Dihydropteroate => Dihydrofolate. ATP + Dihydropteroate + L-Glutamate <=> ADP + Orthophosphate + Dihydrofolate (R02237, EC 6.3.2.12, 6.3.2.17). Catalysed by dihydrofolate synthase / folylpolyglutamate synthase: RBH88_05595.
- D-Glucose 1-phosphate => UDP-glucose. UTP + D-Glucose 1-phosphate <=> Diphosphate + UDP-glucose (R00289, EC 2.7.7.9). Catalysed by UTP--glucose-1-phosphate uridylyltransferase: galU (RBH88_06475).
- Thiamine => Thiamin diphosphate. ATP + Thiamine <=> AMP + Thiamin diphosphate (R00619, EC 2.7.6.2). Catalysed by thiamine pyrophosphokinase: RBH88_05795.
- Dethiobiotin => Biotin. Dethiobiotin + Sulfur donor + 2 S-Adenosyl-L-methionine + 2 e- + 2 H+ <=> Biotin + 2 L-Methionine + 2 5'-Deoxyadenosine (R01078, EC 2.8.1.6). Catalysed by biotin synthase: bioB (RBH88_10750).
- (2R)-O-Phospho-3-sulfolactate => (2R)-3-Sulfolactate. (2R)-O-Phospho-3-sulfolactate + H2O <=> (2R)-3-Sulfolactate + Orthophosphate (R05789, EC 3.1.3.71). Catalysed by 2-phosphosulfolactate phosphatase: RBH88_03805.
- (2R)-3-Sulfolactate => 3-Sulfopyruvate. (2R)-3-Sulfolactate + NAD+ <=> 3-Sulfopyruvate + NADH + H+ (R07136, EC 1.1.1.337). Catalysed by L-2-hydroxycarboxylate dehydrogenase (NAD+): RBH88_01185, RBH88_03665.
- (R)-2-Hydroxybutane-1,2,4-tricarboxylate <=> Homoisocitrate (R09720, EC 4.2.1.114). Catalysed by methanogen homoaconitase small subunit: RBH88_00810.
- (R)-(Homo)2-citrate <=> (-)-threo-Iso(homo)2-citrate (R10391, EC 4.2.1.114). Catalysed by methanogen homoaconitase small subunit: RBH88_00810.
- (R)-(Homo)3-citrate <=> (-)-threo-Iso(homo)3-citrate (R10394, EC 4.2.1.114). Catalysed by methanogen homoaconitase small subunit: RBH88_00810.
- Phylloquinone => Phylloquinol. Phylloquinone + NADH + H+ <=> Phylloquinol + NAD+ (R03816, EC 1.6.5.2). Catalysed by NAD(P)H dehydrogenase (quinone): wrbA (RBH88_08115).
- GTP => 7,8-Dihydroneopterin 3'-triphosphate. GTP + H2O <=> 7,8-Dihydroneopterin 3'-triphosphate + Formate (R00424, EC 3.5.4.16). Catalysed by GTP cyclohydrolase IB: folE2 (RBH88_02800).
- 7,8-Dihydroneopterin 3'-triphosphate => 6-Pyruvoyltetrahydropterin. 7,8-Dihydroneopterin 3'-triphosphate <=> 6-Pyruvoyltetrahydropterin + Triphosphate (R04286, EC 4.2.3.12). Catalysed by 6-pyruvoyltetrahydropterin/6-carboxytetrahydropterin synthase: queD (RBH88_02795).
- 4-Methyl-5-(2-phosphooxyethyl)thiazole + 4-Amino-5-hydroxymethyl-2-methylpyrimidine diphosphate => Thiamin monophosphate. 4-Amino-5-hydroxymethyl-2-methylpyrimidine diphosphate + 4-Methyl-5-(2-phosphooxyethyl)thiazole <=> Diphosphate + Thiamin monophosphate (R03223, EC 2.5.1.3). Catalysed by thiamine-phosphate pyrophosphorylase: thiE.
- Menaquinone => Menaquinol. Menaquinone + H+ + NADH <=> Menaquinol + NAD+ (R02964, EC 1.6.5.2). Catalysed by NAD(P)H dehydrogenase (quinone): wrbA.
- NAD+ => NADP+. ATP + NAD+ <=> ADP + NADP+ (R00104, EC 2.7.1.23). Catalysed by NAD+ kinase: RBH88_05825.
- 6-Hydroxymethyl-7,8-dihydropterin diphosphate => N-[(7,8-Dihydropterin-6-yl)methyl]-4-(beta-D-ribofuranosyl)aniline 5'-phosphate. 6-Hydroxymethyl-7,8-dihydropterin diphosphate + 4-(beta-D-Ribofuranosyl)aniline 5'-phosphate <=> N-[(7,8-Dihydropterin-6-yl)methyl]-4-(beta-D-ribofuranosyl)aniline 5'-phosphate + Diphosphate (R10339, EC 2.5.1.105). Catalysed by 7,8-dihydropterin-6-yl-methyl-4-(beta-D-ribofuranosyl)aminobenzene 5'-phosphate synthase: RBH88_08385.
- Tetrahydrofolate <=> THF-L-glutamate. ATP + Tetrahydrofolate + L-Glutamate <=> ADP + Orthophosphate + THF-L-glutamate (R00942, EC 6.3.2.17). Catalysed by dihydrofolate synthase / folylpolyglutamate synthase: RBH88_05595.
- 4-Amino-5-hydroxymethyl-2-methylpyrimidine => 4-Amino-2-methyl-5-(phosphooxymethyl)pyrimidine. ATP + 4-Amino-5-hydroxymethyl-2-methylpyrimidine <=> ADP + 4-Amino-2-methyl-5-(phosphooxymethyl)pyrimidine (R03471, EC 2.7.1.49). Catalysed by hydroxymethylpyrimidine/phosphomethylpyrimidine kinase: thiD.
- 5-(2-Hydroxyethyl)-4-methylthiazole => 4-Methyl-5-(2-phosphooxyethyl)thiazole. ATP + 5-(2-Hydroxyethyl)-4-methylthiazole <=> ADP + 4-Methyl-5-(2-phosphooxyethyl)thiazole (R04448, EC 2.7.1.50). Catalysed by hydroxyethylthiazole kinase: thiM (RBH88_09535).
- Enzyme N6-(dihydrolipoyl)lysine <=> Enzyme N6-(lipoyl)lysine. Enzyme N6-(dihydrolipoyl)lysine + NAD+ <=> Enzyme N6-(lipoyl)lysine + NADH + H+ (R07618, EC 1.8.1.4). Catalysed by dihydrolipoyl dehydrogenase: lpdA (RBH88_01680), RBH88_01685.
- L-Methionine => S-Adenosyl-L-methionine. Orthophosphate + Diphosphate + S-Adenosyl-L-methionine <=> ATP + L-Methionine + H2O (R00177, EC 2.5.1.6). Catalysed by S-adenosylmethionine synthetase: metK (RBH88_10120).
- Nicotinamide => Nicotinate. Nicotinamide + H2O <=> Nicotinate + Ammonia (R01268, EC 3.5.1.19). Catalysed by nicotinamidase/pyrazinamidase: pncA (RBH88_03945).
- Nicotinate => Nicotinate D-ribonucleotide. Nicotinate D-ribonucleotide + Diphosphate + ADP + Orthophosphate <=> Nicotinate + 5-Phospho-alpha-D-ribose 1-diphosphate + ATP + H2O + H+ (R01724, EC 6.3.4.21). Catalysed by nicotinate phosphoribosyltransferase: RBH88_09290.
- Cob(I)alamin => Cobamide coenzyme. ATP + Cob(I)alamin <=> Triphosphate + Cobamide coenzyme (R01492, EC 2.5.1.17). Catalysed by cob(I)alamin adenosyltransferase: RBH88_08310; cob(I)alamin adenosyltransferase: RBH88_04920.
- L-Cysteine => [Enzyme]-S-sulfanylcysteine. [Enzyme]-cysteine + L-Cysteine <=> [Enzyme]-S-sulfanylcysteine + L-Alanine (R07460, EC 2.8.1.7). Catalysed by cysteine desulfurase: nifS (RBH88_10030).
- Octanoic acid => [Lipoyl-carrier protein E2]-N6-octanoyl-L-lysine. ATP + Octanoic acid + Lipoyl-carrier protein E2 <=> [Lipoyl-carrier protein E2]-N6-octanoyl-L-lysine + AMP + Diphosphate (R12429, EC 6.3.1.20). Catalysed by lipoate---protein ligase: RBH88_01710, RBH88_01730.
- THF-polyglutamate <=> THF-polyglutamate. ATP + THF-polyglutamate(n) + L-Glutamate <=> ADP + Orthophosphate + THF-polyglutamate(n+1) (R04241, EC 6.3.2.17). Catalysed by dihydrofolate synthase / folylpolyglutamate synthase: RBH88_05595.

## Other genes on the map
- folK (RBH88_02620): 2-amino-4-hydroxy-6-hydroxymethyldihydropteridine diphosphokinase [K00950; EC 2.7.6.3]

## Modules complete in this genome
- C1-unit interconversion, prokaryotes (M00140)
- Coenzyme A biosynthesis, pantothenate => CoA (M00120)
